UDP-alpha-D-glucuronate biosynthesis (from myo-inositol) in Ectocarpus
Subsystem of phaeogem Ectocarpus sp3 FEMALE, a genome-scale metabolic model of Ectocarpus. It holds 3 reactions and 3 genes.

1. glucuronate-1-phosphate uridylyltransferase (2.7.7.44-RXN)
   H+ + α-D-glucuronate 1-phosphate + UTP <=> UDP-α-D-glucuronate + diphosphate  (cytosol)
   Genes: Ecto_sp3_F_contig10163_248_1

2. myo-Inositol:oxygen oxidoreductase (MYO-INOSITOL-OXYGENASE-RXN)
   dioxygen + myo-inositol => aldehydo-D-glucuronate + H2O + H+  (cytosol)
   Genes: (Ecto_sp3_F_contig21195_6356_1) or (Ecto_sp3_F_contig7205_15332_1) or (Ecto_sp3_F_contig7205_15332_1 and Ecto_sp3_F_contig21195_6356_1)

3. RXN-14693
   D-glucopyranuronate <=> aldehydo-D-glucuronate  (cytosol)

Genes: Ecto_sp3_F_contig10163_248_1, Ecto_sp3_F_contig21195_6356_1, Ecto_sp3_F_contig7205_15332_1